Pathway: Aminobenzoate degradation - Amycolatopsis sp. BJA-103
KEGG pathway amyb00627
Organism: Amycolatopsis sp. BJA-103 (Prokaryotes > Bacteria > Actinomycetota > Amycolatopsis)
Genes are placed on KEGG's reference pathway by orthology. The organism may not use every step.
Class: Metabolism > Xenobiotics biodegradation and metabolism

Reactions
- Anthranilate => Anthraniloyl-CoA. ATP + Anthranilate + CoA <=> AMP + Diphosphate + Anthraniloyl-CoA (R00982, EC 6.2.1.32). Catalysed by 2-aminobenzoate-CoA ligase: BKN51_15135.
- Anthraniloyl-CoA => 2-Amino-5-oxocyclohex-1-enecarbonyl-CoA. Anthraniloyl-CoA + Oxygen + 2 NADH + 2 H+ <=> 2-Amino-5-oxocyclohex-1-enecarbonyl-CoA + H2O + 2 NAD+ (R03998, EC 1.14.13.40). Catalysed by anthraniloyl-CoA monooxygenase: BKN51_29135.
- Anthraniloyl-CoA => 2-Amino-5-oxocyclohex-1-enecarbonyl-CoA. Anthraniloyl-CoA + Oxygen + 2 NADPH + 2 H+ <=> 2-Amino-5-oxocyclohex-1-enecarbonyl-CoA + H2O + 2 NADP+ (R03999, EC 1.14.13.40). Catalysed by anthraniloyl-CoA monooxygenase: BKN51_29135.
- Benzoyl phosphate => Benzoate. Benzoyl phosphate + H2O <=> Benzoate + Orthophosphate (R01421, EC 3.6.1.7). Catalysed by acylphosphatase: BKN51_23395.
- 4-Hydroxybenzaldehyde => 4-Hydroxybenzoate. 4-Hydroxybenzaldehyde + NAD+ + H2O <=> 4-Hydroxybenzoate + NADH + H+ (R01293, EC 1.2.1.28). Catalysed by benzaldehyde dehydrogenase (NAD): BKN51_38735.
- 4-Hydroxyphenylglyoxylate => 4-Hydroxybenzaldehyde. 4-Hydroxyphenylglyoxylate <=> 4-Hydroxybenzaldehyde + CO2 (R02672, EC 4.1.1.7). Catalysed by benzoylformate decarboxylase: BKN51_29995.
- alpha-Oxo-benzeneacetic acid => Benzaldehyde. alpha-Oxo-benzeneacetic acid <=> Benzaldehyde + CO2 (R01764, EC 4.1.1.7). Catalysed by benzoylformate decarboxylase: BKN51_29995.
- Benzaldehyde => Benzoate. Benzaldehyde + NAD+ + H2O <=> Benzoate + NADH + H+ (R01419, EC 1.2.1.28). Catalysed by benzaldehyde dehydrogenase (NAD): BKN51_38735.
- Crotonoyl-CoA => (S)-3-Hydroxybutanoyl-CoA. (S)-3-Hydroxybutanoyl-CoA <=> Crotonoyl-CoA + H2O (R03026, EC 4.2.1.17). Catalysed by enoyl-CoA hydratase: BKN51_15215, BKN51_36940, BKN51_25080.
- Thiobenzamide => Thiobenzamide S-oxide. Thiobenzamide + Oxygen + NADPH + H+ <=> Thiobenzamide S-oxide + NADP+ + H2O (R07836, EC 1.14.13.-). Catalysed by monooxygenase: BKN51_02985.
- Thiobenzamide S-oxide => Thiobenzamide S,S-dioxide. Thiobenzamide S-oxide + NADPH + H+ + Oxygen <=> Thiobenzamide S,S-dioxide + NADP+ + H2O (R07837, EC 1.14.13.-). Catalysed by monooxygenase: BKN51_02985.
- Benzamide => Benzoate. Benzamide + H2O <=> Benzoate + Ammonia (R05590, EC 3.5.1.4). Catalysed by amidase: BKN51_08235, amiE (BKN51_01590), BKN51_19215, BKN51_27920, BKN51_36295, BKN51_22505, BKN51_40155, BKN51_41760.
